even iso-branched-chain fatty acid biosynthesis in an organism or community that the file does not name
Subsystem of SRR22360834_bin.7 (ParkinsonLab/Chicken_microbiome), a genome-scale metabolic model of an organism or community that the file does not name. It holds 8 reactions and 2 genes.

1. Octanoyl-[acyl-carrier protein]:malonyl-[acyl-carrier-protein] C-acyltransferase (decarboxylating), EC 2.3.1.180
   H+ + Octanoyl-ACP + Malonyl-acyl-carrierprotein- => CO2 + 3-oxodecanoyl-acp + ACP  (cytosol)
   Genes: k141_59022_3633_2719

2. Tetradecanoyl-[acyl-carrier protein]:malonyl-[acyl-carrier-protein] C-acyltransferase (decarboxylating), EC 2.3.1.180
   H+ + Malonyl-acyl-carrierprotein- + Myristoyl-ACP => CO2 + ACP + 3-oxohexadecanoyl-acp  (cytosol)
   Genes: k141_59022_3633_2719

3. dodecanoyl-[acyl-carrier-protein]:malonyl-[acyl-carrier-protein] C-acyltransferase (decarboxylating), EC 2.3.1.180
   H+ + Malonyl-acyl-carrierprotein- + Dodecanoyl-ACP => CO2 + ACP + 3-oxotetradecanoyl-acp  (cytosol)
   Genes: k141_59022_3633_2719

4. butyryl-[acyl-carrier protein]:malonyl-[acyl-carrier-protein] C-acyltransferase (decarboxylating), EC 2.3.1.180
   H+ + Malonyl-acyl-carrierprotein- + Butyryl-ACP => CO2 + ACP + 3-Oxohexanoyl-[acp]  (cytosol)
   Genes: k141_59022_3633_2719

5. Acyl-[acyl-carrier-protein]:malonyl-[acyl-carrier-protein] C-acyltransferase (decarboxylating), EC 2.3.1.180
   H+ + Malonyl-acyl-carrierprotein- + Acetyl-ACP => CO2 + ACP + Acetoacetyl-ACP  (cytosol)
   Genes: k141_59022_3633_2719

6. Decanoyl-[acyl-carrier protein]:malonyl-[acyl-carrier-protein] C-acyltransferase (decarboxylating), EC 2.3.1.180
   H+ + Malonyl-acyl-carrierprotein- + Decanoyl-ACP => CO2 + ACP + 3-oxododecanoyl-acp  (cytosol)
   Genes: k141_59022_3633_2719

7. hexanoyl-[acyl-carrier protein]:malonyl-[acyl-carrier-protein] C-acyltransferase (decarboxylating), EC 2.3.1.180
   H+ + Malonyl-acyl-carrierprotein- + Hexanoyl-ACP => CO2 + ACP + 3-oxooctanoyl-acp  (cytosol)
   Genes: k141_59022_3633_2719

8. Dodecanoyl-[acyl-carrier-protein] hydrolase, EC 3.1.2.21
   H2O + Dodecanoyl-ACP => H+ + ACP + ddca  (cytosol)
   Genes: k141_57195_1288_3027